A KEGG organism pathway
Organism: Wolbachia endosymbiont of Culex quinquefasciatus Pel (Prokaryotes > Bacteria > Alphaproteobacteria > Wolbachia)
Derived from the reference map by orthology, which does not show that the pathway is active here.

## Reactions
  L-Tyrosine => L-Tyrosyl-tRNA(Tyr). ATP + L-Tyrosine + tRNA(Tyr) <=> AMP + Diphosphate + L-Tyrosyl-tRNA(Tyr) (R02918, EC 6.1.1.1). Catalysed by tyrosyl-tRNA synthetase: tyrS (WP0861).
  L-Alanine => L-Alanyl-tRNA. ATP + L-Alanine + tRNA(Ala) <=> AMP + Diphosphate + L-Alanyl-tRNA (R03038, EC 6.1.1.7). Catalysed by alanyl-tRNA synthetase: alaS (WP0667).
  L-Arginine => L-Arginyl-tRNA(Arg). ATP + L-Arginine + tRNA(Arg) <=> AMP + Diphosphate + L-Arginyl-tRNA(Arg) (R03646, EC 6.1.1.19). Catalysed by arginyl-tRNA synthetase: argS (WP1227).
  L-Asparaginyl-tRNA(Asn) => L-Aspartyl-tRNA(Asn). L-Asparaginyl-tRNA(Asn) + L-Glutamate + Orthophosphate + ADP <=> L-Aspartyl-tRNA(Asn) + L-Glutamine + ATP + H2O (R04212, EC 6.3.5.6). Catalysed by aspartyl-tRNA(Asn)/glutamyl-tRNA(Gln) amidotransferase subunit A: gatA (WP1102); aspartyl-tRNA(Asn)/glutamyl-tRNA(Gln) amidotransferase subunit B: gatB (WP0087); aspartyl-tRNA(Asn)/glutamyl-tRNA(Gln) amidotransferase subunit C: gatC (WP0226).
  L-Cysteine => L-Cysteinyl-tRNA(Cys). ATP + L-Cysteine + tRNA(Cys) <=> AMP + Diphosphate + L-Cysteinyl-tRNA(Cys) (R03650, EC 6.1.1.16). Catalysed by cysteinyl-tRNA synthetase: cysS (WP0077).
  Glutaminyl-tRNA => L-Glutamyl-tRNA(Gln). Glutaminyl-tRNA + L-Glutamate + Orthophosphate + ADP <=> L-Glutamyl-tRNA(Gln) + L-Glutamine + ATP + H2O (R03905, EC 6.3.5.7). Catalysed by aspartyl-tRNA(Asn)/glutamyl-tRNA(Gln) amidotransferase subunit A: gatA; aspartyl-tRNA(Asn)/glutamyl-tRNA(Gln) amidotransferase subunit B: gatB; aspartyl-tRNA(Asn)/glutamyl-tRNA(Gln) amidotransferase subunit C: gatC.
  Glycine => Glycyl-tRNA(Gly). ATP + Glycine + tRNA(Gly) <=> AMP + Diphosphate + Glycyl-tRNA(Gly) (R03654, EC 6.1.1.14). Catalysed by glycyl-tRNA synthetase alpha chain: glyQ (WP1122); glycyl-tRNA synthetase beta chain: glyS (WP1121).
  L-Histidine => L-Histidyl-tRNA(His). ATP + L-Histidine + tRNA(His) <=> AMP + Diphosphate + L-Histidyl-tRNA(His) (R03655, EC 6.1.1.21). Catalysed by histidyl-tRNA synthetase: hisS (WP0726).
  L-Isoleucine => L-Isoleucyl-tRNA(Ile). ATP + L-Isoleucine + tRNA(Ile) <=> AMP + Diphosphate + L-Isoleucyl-tRNA(Ile) (R03656, EC 6.1.1.5). Catalysed by isoleucyl-tRNA synthetase: ileS (WP0627).
  L-Leucine => L-Leucyl-tRNA. ATP + L-Leucine + tRNA(Leu) <=> AMP + Diphosphate + L-Leucyl-tRNA (R03657, EC 6.1.1.4). Catalysed by leucyl-tRNA synthetase: leuS (WP0741).
  L-Lysine => L-Lysyl-tRNA. ATP + L-Lysine + tRNA(Lys) <=> AMP + Diphosphate + L-Lysyl-tRNA (R03658, EC 6.1.1.6). Catalysed by lysyl-tRNA synthetase, class I: lysS (WP0605).
  L-Methionine => L-Methionyl-tRNA. ATP + L-Methionine + tRNA(Met) <=> AMP + Diphosphate + L-Methionyl-tRNA (R03659, EC 6.1.1.10). Catalysed by methionyl-tRNA synthetase: metG (WP0118).
  L-Methionyl-tRNA + 10-Formyltetrahydrofolate <=> Tetrahydrofolate + N-Formylmethionyl-tRNA (R03940, EC 2.1.2.9). Catalysed by methionyl-tRNA formyltransferase: fmt (WP0661).
  L-Phenylalanine => L-Phenylalanyl-tRNA(Phe). ATP + L-Phenylalanine + tRNA(Phe) <=> AMP + Diphosphate + L-Phenylalanyl-tRNA(Phe) (R03660, EC 6.1.1.20). Catalysed by phenylalanyl-tRNA synthetase alpha chain: pheS (WP1135); phenylalanyl-tRNA synthetase beta chain: pheT (WP0625).
  L-Proline => L-Prolyl-tRNA(Pro). ATP + L-Proline + tRNA(Pro) <=> AMP + Diphosphate + L-Prolyl-tRNA(Pro) (R03661, EC 6.1.1.15). Catalysed by prolyl-tRNA synthetase: proS (WP0016).
  L-Serine => L-Seryl-tRNA(Ser). ATP + L-Serine + tRNA(Ser) <=> AMP + Diphosphate + L-Seryl-tRNA(Ser) (R03662, EC 6.1.1.11). Catalysed by seryl-tRNA synthetase: serS (WP0551).
  L-Threonine => L-Threonyl-tRNA(Thr). ATP + L-Threonine + tRNA(Thr) <=> AMP + Diphosphate + L-Threonyl-tRNA(Thr) (R03663, EC 6.1.1.3). Catalysed by threonyl-tRNA synthetase: thrS (WP1006).
  L-Tryptophan => L-Tryptophanyl-tRNA(Trp). ATP + L-Tryptophan + tRNA(Trp) <=> AMP + Diphosphate + L-Tryptophanyl-tRNA(Trp) (R03664, EC 6.1.1.2). Catalysed by tryptophanyl-tRNA synthetase: trpS (WP0522).
  L-Valine => L-Valyl-tRNA(Val). ATP + L-Valine + tRNA(Val) <=> AMP + Diphosphate + L-Valyl-tRNA(Val) (R03665, EC 6.1.1.9). Catalysed by valyl-tRNA synthetase: valS (WP0097).
  L-Aspartate => L-Aspartyl-tRNA(Asp). tRNA(Asp) + L-Aspartate + ATP <=> L-Aspartyl-tRNA(Asp) + Diphosphate + AMP (R05577, EC 6.1.1.12). Catalysed by aspartyl-tRNA synthetase: aspS (WP0387).
  L-Glutamate => L-Glutamyl-tRNA(Glu). tRNA(Glu) + L-Glutamate + ATP <=> L-Glutamyl-tRNA(Glu) + Diphosphate + AMP (R05578, EC 6.1.1.17). Catalysed by glutamyl-tRNA synthetase: gltX (WP0166), gltX (WP0615).
  L-Serine => L-Seryl-tRNA(Sec). ATP + L-Serine + tRNA(Sec) <=> AMP + Diphosphate + L-Seryl-tRNA(Sec) (R08218, EC 6.1.1.11). Catalysed by seryl-tRNA synthetase: serS.

## Other genes on the map
  tRNA-Ala: tRNA-Ala [K14218]
  tRNA-Arg-1: tRNA-Arg [K14219]
  tRNA-Arg-2: tRNA-Arg [K14219]
  tRNA-Arg-3: tRNA-Arg [K14219]
  tRNA-Arg-4: tRNA-Arg [K14219]
  tRNA-Asn: tRNA-Asn [K14220]
  tRNA-Asp: tRNA-Asp [K14221]
  tRNA-Cys: tRNA-Cys [K14222]
  tRNA-Gln: tRNA-Gln [K14223]
  tRNA-Glu: tRNA-Glu [K14224]
  tRNA-Gly-2: tRNA-Gly [K14225]
  tRNA-Gly-1: tRNA-Gly [K14225]
  tRNA-His: tRNA-His [K14226]
  tRNA-Ile: tRNA-Ile [K14227]
  tRNA-Leu-1: tRNA-Leu [K14228]
  tRNA-Leu-2: tRNA-Leu [K14228]
  tRNA-Leu-3: tRNA-Leu [K14228]
  tRNA-Leu-4: tRNA-Leu [K14228]
  tRNA-Leu-5: tRNA-Leu [K14228]
  tRNA-Lys: tRNA-Lys [K14229]
  tRNA-Met-1: tRNA-Met [K14230]
  tRNA-Met-2: tRNA-Met [K14230]
  tRNA-Met-3: tRNA-Met [K14230]
  tRNA-Phe: tRNA-Phe [K14231]
  tRNA-Pro: tRNA-Pro [K14232]
  tRNA-Ser-2: tRNA-Ser [K14233]
  tRNA-Ser-3: tRNA-Ser [K14233]
  tRNA-Ser-1: tRNA-Ser [K14233]
  tRNA-Thr-2: tRNA-Thr [K14234]
  tRNA-Thr-1: tRNA-Thr [K14234]
  tRNA-Trp: tRNA-Trp [K14235]
  tRNA-Tyr: tRNA-Tyr [K14236]
  tRNA-Val-1: tRNA-Val [K14237]
  tRNA-Val-2: tRNA-Val [K14237]

The pathway described above: Aminoacyl-tRNA biosynthesis - Wolbachia endosymbiont of Culex quinquefasciatus Pel
KEGG pathway wpi00970
Class: Genetic Information Processing > Translation
